Nucleotide interconversion in Lachnospiraceae bacterium 5 1 57FAA
Subsystem of AGORA2 Lachnospiraceae bacterium 5 1 57FAA, a genome-scale metabolic model of Lachnospiraceae bacterium 5 1 57FAA, version 2.01. It holds 41 reactions and 31 genes.
Reactions are grouped by the subsystem they have in other AGORA2 strains.

1. Adenylate Kinase (ADK1), EC 2.7.4.3
   AMP + ATP ⇌ 2 ADP  (cytoplasm)
   Genes: HMPREF0993_RS03020
   Rhea 12976; KEGG R00127; MetaNetX MNXR95450

2. adenylate kinase (Inorganic triphosphate) (ADK2), EC 2.7.4.3
   AMP + triphosphate(5-) ⇌ ADP + Diphosphate  (cytoplasm)
   Genes: HMPREF0993_RS03020
   MetaNetX MNXR480

3. ADPribose Diphosphatase (ADPRDP), EC 3.6.1.13
   ADPribose + Water → AMP + 2 proton + alpha-D-Ribose 5-phosphate  (cytoplasm)
   Genes: HMPREF0993_RS05320
   MetaNetX MNXR95480

4. Adenylosuccinate Synthase (ADSS), EC 6.3.4.4
   L-aspartate + GTP + IMP → N6-(1,2-Dicarboxyethyl)-AMP + GDP + 2 proton + hydrogenphosphate  (cytoplasm)
   Genes: HMPREF0993_RS06410
   Rhea 15756; KEGG R01135; MetaNetX MNXR95495

5. 3, 5-Bisphosphate Nucleotidase (BPNT), EC 3.1.3.7, 3.1.3.97
   Water + adenosine 3,5-bismonophosphate(4-) → AMP + hydrogenphosphate  (cytoplasm)
   Rhea 10043; KEGG R00188; MetaNetX MNXR96321

6. ATPcytidine 5-Phosphotransferase (CYTDK1), EC 2.7.1.213, 2.7.1.48
   ATP + Cytidine → ADP + CMP + proton  (cytoplasm)
   Genes: HMPREF0993_RS09935
   Rhea 24677; KEGG R00513; MetaNetX MNXR97041

7. cytidine kinase (GTP) (CYTDK2), EC 2.7.1.213, 2.7.1.48
   Cytidine + GTP → CMP + GDP + proton  (cytoplasm)
   Genes: HMPREF0993_RS09935
   Rhea 28165; KEGG R00517; MetaNetX MNXR97042

8. ITPcytidine 5-phosphotransferase (CYTDK3), EC 2.7.4.14
   Cytidine + ITP(3-) → CMP + proton + IDP(3-)  (cytoplasm)
   Genes: HMPREF0993_RS15325 or HMPREF0993_RS10155 or HMPREF0993_RS12325 or HMPREF0993_RS07735 or HMPREF0993_RS05965 or HMPREF0993_RS13380
   MetaNetX MNXR73711

9. Cytidylate Kinase (CMP) (CYTK1), EC 2.7.4.14, 2.7.4.25
   ATP + CMP ⇌ ADP + CDP  (cytoplasm)
   Genes: HMPREF0993_RS05965 or HMPREF0993_RS13380 or HMPREF0993_RS10155 or HMPREF0993_RS12325 or HMPREF0993_RS07735 or HMPREF0993_RS15325
   Rhea 11603; KEGG R00512; MetaNetX MNXR97047

10. Ribonucleoside-Diphosphate Reductase (CDP) (RNDR3), EC 1.17.4.1
   CDP + Reduced thioredoxin → dCDP + Water + Oxidized thioredoxin  (cytoplasm)
   Genes: HMPREF0993_RS13015 or HMPREF0993_RS13020
   KEGG R02024; MetaNetX MNXR104064

11. Cytidylate Kinase (dCMP) (CYTK2), EC 2.7.4.13, 2.7.4.14, 2.7.4.25
   ATP + dCMP ⇌ ADP + dCDP  (cytoplasm)
   Genes: HMPREF0993_RS12325 or HMPREF0993_RS07735 or HMPREF0993_RS10155 or HMPREF0993_RS15325 or HMPREF0993_RS13380 or HMPREF0993_RS05965
   Rhea 25097; KEGG R01665; MetaNetX MNXR97053

12. Deoxyadenosine Deaminase (DADA), EC 3.5.4.4
   2-deoxyadenosine + Water + proton → Deoxyinosine + Ammonium  (cytoplasm)
   Genes: HMPREF0993_RS07345
   Rhea 28193; KEGG R02556; MetaNetX MNXR97076

13. Deoxyguanylate Kinase (dGMP:ATP) (DGK1), EC 2.7.4.12, 2.7.4.13, 2.7.4.8
   ATP + dGMP ⇌ ADP + dGDP  (cytoplasm)
   Genes: HMPREF0993_RS12725 or HMPREF0993_RS04735
   Rhea 12700; KEGG R02090; MetaNetX MNXR97320

14. Deoxyuridine Phosphorylase (DURIPP), EC 2.4.2.1, 2.4.2.2, 2.4.2.3, 2.4.2.4
   Deoxyuridine + hydrogenphosphate ⇌ 2-Deoxy-D-ribose 1-phosphate + uracil  (cytoplasm)
   Genes: HMPREF0993_RS12900
   Rhea 22827; KEGG R02484; MetaNetX MNXR97818

15. Guanosine ribohydrolase (GNNUC), EC 3.2.2.1
   Guanosine + Water → Guanine + D-ribose  (cytoplasm)
   Genes: HMPREF0993_RS00320
   MetaNetX MNXR69180

16. IMP Dehydrogenase (IMPD), EC 1.1.1.205
   Water + IMP + Nicotinamide adenine dinucleotide → proton + Nicotinamide adenine dinucleotide - reduced + Xanthosine 5-phosphate  (cytoplasm)
   Genes: HMPREF0993_RS07195 or HMPREF0993_RS15000
   Rhea 11711; KEGG R01130; MetaNetX MNXR100830

17. GMP Synthase (GMPS2), EC 6.3.5.2
   ATP + L-glutamine + Water + Xanthosine 5-phosphate → AMP + L-glutamate + GMP + 2 proton + Diphosphate  (cytoplasm)
   Genes: HMPREF0993_RS00035 or HMPREF0993_RS00755
   Rhea 11683; KEGG R01231; MetaNetX MNXR100384

18. Guanylate Kinase (GMP:ATP) (GK1), EC 2.7.4.8
   ATP + GMP ⇌ ADP + GDP  (cytoplasm)
   Genes: HMPREF0993_RS04735 or HMPREF0993_RS12725
   Rhea 20783; KEGG R00332; MetaNetX MNXR100144

19. guanylate kinase (GMPdATP) (GK2), EC 2.7.4.8
   dATP + GMP ⇌ dADP + GDP  (cytoplasm)
   Genes: HMPREF0993_RS04735 or HMPREF0993_RS12725
   MetaNetX MNXR69139

20. ATP:AMP Phosphotransferase Ec:2.7.4.11 (r0345)
   ATP + dAMP(2-) ⇌ ADP + dADP  (cytoplasm)
   Genes: HMPREF0993_RS03020
   MetaNetX MNXR68634

21. Inosine hydrolase (INSH), EC 3.2.2.8
   Water + Inosine → Hypoxanthine + D-ribose  (cytoplasm)
   Genes: HMPREF0993_RS00320
   MetaNetX MNXR69281

22. hypoxanthine dehydrogenase (HXAND), EC 1.17.1.4
   Water + Hypoxanthine + Nicotinamide adenine dinucleotide → proton + Nicotinamide adenine dinucleotide - reduced + Xanthine  (cytoplasm)
   Genes: HMPREF0993_RS13035 or HMPREF0993_RS15230 or HMPREF0993_RS13030 or HMPREF0993_RS13025
   Rhea 24673; KEGG R01768; MetaNetX MNXR100747

23. Purine-Nucleoside Phosphorylase (Xanthosine) (PUNP7), EC 2.4.2.-, 2.4.2.1
   hydrogenphosphate + xanthosine ⇌ alpha-D-Ribose 1-phosphate + Xanthine  (cytoplasm)
   Genes: HMPREF0993_RS12900
   Rhea 27641; KEGG R02297; MetaNetX MNXR103349

24. Purine-Nucleoside Phosphorylase (Adenosine) (PUNP1), EC 2.4.2.1
   Adenosine + hydrogenphosphate ⇌ Adenine + alpha-D-Ribose 1-phosphate  (cytoplasm)
   Genes: HMPREF0993_RS12900
   Rhea 27645; KEGG R01561; MetaNetX MNXR103343

25. adenine deaminase (ADD), EC 3.5.4.2
   Adenine + Water + proton → Hypoxanthine + Ammonium  (cytoplasm)
   Genes: HMPREF0993_RS15220
   Rhea 23691; KEGG R01244; MetaNetX MNXR95443

26. Nucleoside-Diphosphate Kinase (ATP:GDP) (NDPK1), EC 2.7.4.6
   ATP + GDP ⇌ ADP + GTP  (cytoplasm)
   Rhea 27689; KEGG R00330; MetaNetX MNXR96119

27. Nucleoside-Diphosphate Kinase (ATP:UDP) (NDPK2), EC 2.7.4.6
   ATP + UDP ⇌ ADP + UTP  (cytoplasm)
   Rhea 25101; KEGG R00156; MetaNetX MNXR101935

28. CTP Synthase (NH3) (CTPS1), EC 6.3.4.2
   ATP + Ammonium + UTP → ADP + CTP + 2 proton + hydrogenphosphate  (cytoplasm)
   Genes: HMPREF0993_RS11015
   Rhea 16600; KEGG R00571; MetaNetX MNXR96944

29. ribonucleoside-triphosphate reductase (CTP) (RNTR3), EC 1.17.4.2
   CTP + Reduced thioredoxin → dCTP + Water + Oxidized thioredoxin  (cytoplasm)
   Genes: HMPREF0993_RS08630 or HMPREF0993_RS04450
   KEGG R02022; MetaNetX MNXR104076

30. UTPcytidine 5-phosphotransferase (CYTDK4), EC 2.7.1.48
   Cytidine + UTP → CMP + proton + UDP  (cytoplasm)
   Genes: HMPREF0993_RS09935
   MetaNetX MNXR73672

31. ribonucleoside-triphosphate reductase (UTP) (RNTR4), EC 1.17.4.2
   Reduced thioredoxin + UTP → dUTP + Water + Oxidized thioredoxin  (cytoplasm)
   Genes: HMPREF0993_RS04450 or HMPREF0993_RS08630
   KEGG R02023; MetaNetX MNXR104079

32. Ribonucleoside-Diphosphate Reductase (ADP) (RNDR1), EC 1.17.4.1
   ADP + Reduced thioredoxin → dADP + Water + Oxidized thioredoxin  (cytoplasm)
   Genes: HMPREF0993_RS13015 or HMPREF0993_RS13020
   KEGG R02017; MetaNetX MNXR104060

33. Ribonucleoside-Diphosphate Reductase (GDP) (RNDR2), EC 1.17.4.1
   GDP + Reduced thioredoxin → dGDP + Water + Oxidized thioredoxin  (cytoplasm)
   Genes: HMPREF0993_RS13015 or HMPREF0993_RS13020
   KEGG R02019; MetaNetX MNXR104062

34. Ribonucleoside-Diphosphate Reductase (UDP) (RNDR4), EC 1.17.4.1
   Reduced thioredoxin + UDP → dUDP + Water + Oxidized thioredoxin  (cytoplasm)
   Genes: HMPREF0993_RS13015 or HMPREF0993_RS13020
   KEGG R02018; MetaNetX MNXR104066

35. ribonucleoside-triphosphate reductase (ATP) (RNTR1), EC 1.17.4.2
   ATP + Reduced thioredoxin → dATP + Water + Oxidized thioredoxin  (cytoplasm)
   Genes: HMPREF0993_RS04450 or HMPREF0993_RS08630
   KEGG R02014; MetaNetX MNXR104070

36. ribonucleoside-triphosphate reductase (GTP) (RNTR2), EC 1.17.4.2
   GTP + Reduced thioredoxin → dGTP + Water + Oxidized thioredoxin  (cytoplasm)
   Genes: HMPREF0993_RS08630 or HMPREF0993_RS04450
   KEGG R02020; MetaNetX MNXR104073

37. Thymidylate Synthase (TMDS), EC 2.1.1.45
   dUMP + 5,10-Methylenetetrahydrofolate → 7,8-Dihydrofolate + dTMP  (cytoplasm)
   Genes: HMPREF0993_RS06805
   KEGG R02101; MetaNetX MNXR104889

38. DTMP Kinase (DTMPK), EC 2.7.4.12, 2.7.4.13, 2.7.4.9
   ATP + dTMP → ADP + dTDP  (cytoplasm)
   Genes: HMPREF0993_RS04670
   Rhea 13520; KEGG R02094; MetaNetX MNXR97804

39. Nucleoside-Diphosphate Kinase (ATP:dTDP) (NDPK4), EC 2.7.4.6
   ATP + dTDP ⇌ ADP + dTTP  (cytoplasm)
   Rhea 27685; KEGG R02093; MetaNetX MNXR101937

40. UMP Kinase (UMPK), EC 2.7.4.14, 2.7.4.22, 2.7.4.4
   ATP + UMP ⇌ ADP + UDP  (cytoplasm)
   KEGG R00158; MetaNetX MNXR105118

41. Xanthosine hydrolase (XTSNH), EC 3.2.2.8
   Water + xanthosine → D-ribose + Xanthine  (cytoplasm)
   Genes: HMPREF0993_RS00320
   MetaNetX MNXR70077